Results_151006_Anaerobic_0.25_iMM904_NADcorrected_1127_FTHFLm_g_m_n_c (tlawrence3/Tasmanian-Devil): Sterol Biosynthesis
Organism: Saccharomyces cerevisiae S288C
4 reactions and 5 genes.
The model file names no subsystems; reactions are grouped by the subsystem or pathway that their identifiers have in BiGG, VMH, KEGG or MetaCyc, so a group may be only a fragment of its pathway.

reaction | equation | compartment | EC | gene rule | PMID
R_HMGCOAR: Hydroxymethylglutaryl CoA reductase | Coenzyme_A + R Mevalonate <-> Hydroxymethylglutaryl_CoA | cytosol | 1.1.1.34 | HMG2 or HMG1 | -
R_MEVK2: Mevalonate kinase  ctp | R Mevalonate -> R 5 Phosphomevalonate | cytosol | 2.7.1.36 | ERG12 | -
R_PMEVK: Phosphomevalonate kinase | R 5 Phosphomevalonate -> R 5 Diphosphomevalonate | cytosol | 2.7.4.2 | ERG8 | -
R_DPMVD: Diphosphomevalonate decarboxylase | R 5 Diphosphomevalonate -> CO2 + Isopentenyl_diphosphate | cytosol | 4.1.1.33 | MVD1 | -